Fatty Acid Degradation in Streptococcus pyogenes SSI-1
Subsystem of 193567.3 (emmamglass/PATHGENN), a genome-scale metabolic model of Streptococcus pyogenes SSI-1. It holds 3 reactions and 7 genes.
The model file names no subsystems; reactions are grouped by the subsystem or pathway that their identifiers have in BiGG, VMH, KEGG or MetaCyc, so a group may be only a fragment of its pathway.
Identifiers like std:SPPN_10495 are KEGG genes, often of other species, which seem to stand in for this genome's matching genes.

1. primary_alcohol:NAD+ oxidoreductase (rxn05871_c), EC 1.1.1.1, 1.1.1.71
   1-Alcohol + NAD <-> RCHO + NADH + H+  (cytosol)
   Genes: std:SPPN_10495 or spg:SpyM3_0036 or spg:SpyM3_0037

2. Probable Enoyl-Coa Hydratase/Isomerase (rxn34630_c), EC 4.2.1.-, 4.2.1.17, 4.2.1.55
   Crotonyl-CoA + H2O <-> (S)-3-Hydroxybutyryl-CoA  (cytosol)
   Genes: dex:HWD60_13890

3. Acetyl-Coa C-Acyltransferase, Putative / 3-Ketoacyl-Coa Thiolase, Putative (rxn31210_c), EC 2.3.1.9
   2 Acetyl-CoA <-> CoA + Acetoacetyl-CoA  (cytosol)
   Genes: spg:SpyM3_1378 or spg:SpyM3_0108 or spg:SpyM3_0369

Genes: std:SPPN_10495, spg:SpyM3_0036, spg:SpyM3_0037, dex:HWD60_13890, spg:SpyM3_1378, spg:SpyM3_0108, spg:SpyM3_0369